One subsystem of Leptolyngbya_sp.O-77 (paromita98/RECONSTRUCTION-OF-GENOME-SCALE-METABOLIC-MODEL), a genome-scale metabolic model of an organism or community that the file does not name: 7 reactions and 6 genes.

1. pyruvate:NAD+ 2-oxidoreductase (CoA-acetylating), EC 1.2.4.1
   Pyruvate + NAD + CoA => CO2 + NADH + Acetyl-CoA  (cytosol)
   Genes: (NZ_AP017367_1_29956_28976 and NZ_AP017367_1_3816554_3815529) or NZ_AP017367_1_2402390_2403679 or NZ_AP017367_1_3216057_3217361

2. glycine synthase, EC 1.4.4.2
   NAD + Glycine + Tetrahydrofolate => CO2 + NH3 + NADH + 5-10-Methylenetetrahydrofolate  (cytosol)
   Genes: NZ_AP017367_1_2330107_2327273 or NZ_AP017367_1_1250315_1249251 or NZ_AP017367_1_3216057_3217361

3. Dihydrolipoamide:NAD+ oxidoreductase, EC 1.8.1.4, 1.6.4.3
   NAD + Dihydrolipoamide <=> H+ + NADH + Lipoamide  (cytosol)
   Genes: NZ_AP017367_1_3216057_3217361

4. 2-oxoadipate dehydrogenase complex, EC 1.8.1.4, 1.6.4.3
   H+ + NAD + CoA + 2-Oxoadipate => CO2 + NADH + Glutaryl-CoA  (cytosol)
   Genes: NZ_AP017367_1_3216057_3217361

5. dihydrolipoylprotein:NAD+ oxidoreductase, EC 1.8.1.4, 1.6.4.3
   NAD + Dihydrolipolprotein <=> H+ + NADH + Lipoylprotein  (cytosol)
   Genes: NZ_AP017367_1_3216057_3217361

6. 2-Oxoglutarate dehydrogenase complex, EC 1.8.1.4, 1.6.4.3
   NAD + 2-Oxoglutarate + CoA => CO2 + NADH + Succinyl-CoA  (cytosol)
   Genes: NZ_AP017367_1_3216057_3217361

7. enzyme N6-(dihydrolipoyl)lysine:NAD+ oxidoreductase, EC 1.8.1.4, 1.6.4.3
   NAD + Dihydrolipoamide-E <=> H+ + NADH + Enzyme N6-(lipoyl)lysine  (cytosol)
   Genes: NZ_AP017367_1_3216057_3217361

Genes: NZ_AP017367_1_29956_28976, NZ_AP017367_1_3816554_3815529, NZ_AP017367_1_2402390_2403679, NZ_AP017367_1_3216057_3217361, NZ_AP017367_1_2330107_2327273, NZ_AP017367_1_1250315_1249251

Subsystem: 2-oxoisovalerate decarboxylation to isobutanoyl-CoA